One subsystem of Pseudomonas_aeruginosa_F63912_SEED_model (liaochen1988/Source_code_for_Pseudomonas_Metabolomics_Paper), a genome-scale metabolic model of Pseudomonas aeruginosa: 10 reactions and 9 genes.
The model file names no subsystems; reactions are grouped by the subsystem or pathway that their identifiers have in BiGG, VMH, KEGG or MetaCyc, so a group may be only a fragment of its pathway.

1. 5-Hydroxykynurenamine decarboxy-lyase, EC 4.1.1.28
   CO2 + 5-Hydroxykynurenamine ⇌ H+ + 5-Hydroxykynurenine  (cytosol_0)
   Genes: fig|287.6618.peg.1370

2. 3-Hydroxy-L-kynurenine hydrolase, EC 3.7.1.3
   H2O + 3-Hydroxy-L-kynurenine → L-Alanine + H+ + 3-Hydroxyanthranilate  (cytosol_0)
   Genes: fig|287.6618.peg.3283

3. L-Tryptophan decarboxy-lyase, EC 4.1.1.105, 4.1.1.28
   L-Tryptophan + H+ → CO2 + Tryptamine  (cytosol_0)
   Genes: fig|287.6618.peg.1370

4. rxn03366, EC 1.2.1.-
   H2O + NADP + 5-(2'-Formylethyl)-4,6-dihydroxypicolinate ⇌ NADPH + 2 H+ + 5-(2'-Carboxyethyl)-4,6-dihydroxypicolinate  (cytosol_0)
   Genes: fig|287.6618.peg.1940

5. rxn03365, EC 1.2.1.-
   H2O + NAD + 5-(2'-Formylethyl)-4,6-dihydroxypicolinate ⇌ NADH + 2 H+ + 5-(2'-Carboxyethyl)-4,6-dihydroxypicolinate  (cytosol_0)
   Genes: fig|287.6618.peg.1940

6. 2 oxoadipate dehydrogenase complex, EC 1.2.4.2, 1.8.1.4, 2.3.1.61
   NAD + CoA + H+ + 2-Oxoadipate ⇌ NADH + CO2 + Glutaryl-CoA  (cytosol_0)
   Genes: fig|287.6618.peg.6046

7. 5-Hydroxy-L-tryptophan decarboxy-lyase, EC 4.1.1.28
   H+ + 5-Hydroxy-L-tryptophan ⇌ CO2 + Serotonin  (cytosol_0)
   Genes: fig|287.6618.peg.1370

8. Indole-3-acetamide amidohydrolase, EC 3.5.1.4
   H2O + Indole-3-acetamide → NH3 + Indoleacetate  (cytosol_0)
   Genes: fig|287.6618.peg.1680 or fig|287.6618.peg.1459 or fig|287.6618.peg.1252

9. L-tryptophan:oxygen 2,3-oxidoreductase (decyclizing), EC 1.13.11.11, 1.13.11.52
   O2 + L-Tryptophan → N-Formylkynurenine  (cytosol_0)
   Genes: fig|287.6618.peg.2592 or fig|287.6618.peg.2592

10. N-Formyl-L-kynurenine amidohydrolase, EC 3.5.1.9
   H2O + N-Formylkynurenine ⇌ Formate + H+ + L-Kynurenine  (cytosol_0)
   Genes: fig|287.6618.peg.3282

Genes: fig|287.6618.peg.1370, fig|287.6618.peg.3283, fig|287.6618.peg.1940, fig|287.6618.peg.6046, fig|287.6618.peg.3282, fig|287.6618.peg.1680, fig|287.6618.peg.1459, fig|287.6618.peg.1252, fig|287.6618.peg.2592

Subsystem: Tryptophan metabolism